A KEGG organism pathway
Organism: Oncorhynchus gorbuscha (pink salmon) (Eukaryotes > Animals > Fishes > other Teleostei) (part 6 of 13)
Derived from the reference map by orthology, which does not show that the pathway is active here.

Reaction sequence 87
6) From the product of step 1: Tn antigen <=> (GalNAc)1 (GlcNAc)1 (Ser/Thr)1. UDP-N-acetyl-D-glucosamine + Tn antigen <=> UDP + G00031 (R05910, EC 2.4.1.102). Catalysed by beta-1,3-galactosyl-O-glycosyl-glycoprotein beta-1,6-N-acetylglucosaminyltransferase: 124033034.

Reaction sequence 88 (genes listed for only part of it)
1) IMP <=> Xanthosine 5'-phosphate. IMP + NAD+ + H2O <=> Xanthosine 5'-phosphate + NADH + H+ (R01130, EC 1.1.1.205). Catalysed by IMP dehydrogenase: 123992631.
2) Xanthosine 5'-phosphate <=> GMP. ATP + Xanthosine 5'-phosphate + Ammonia <=> AMP + Diphosphate + GMP (R01230, EC 6.3.5.2). Catalysed by GMP synthase (glutamine-hydrolysing): 123992516, 124005146. Alternatively: ATP + Xanthosine 5'-phosphate + L-Glutamine + H2O <=> AMP + Diphosphate + GMP + L-Glutamate (R01231, EC 6.3.5.2). Catalysed by GMP synthase (glutamine-hydrolysing): 123992516, 124005146.
3) GMP <=> GDP. Reaction R00332. No gene is listed for this step.
4) GDP <=> GTP. ATP + GDP <=> ADP + GTP (R00330, EC 2.7.4.6). Catalysed by nucleoside-diphosphate kinase: nme6, nme7, 123998830, nme4, 124000280, 124003606, 124015258, nme2a, 124048119; adenylate/nucleoside-diphosphate kinase: ak9.

Reaction sequence 89 (genes listed for only part of it)
1) (Glc)3 (GlcNAc)2 (Man)9 (Asn)1 <=> (Glc)2 (GlcNAc)2 (Man)9 (Asn)1. H2O + G00009 <=> beta-D-Glucose + G00171 (R05979, EC 3.2.1.106). Catalysed by mannosyl-oligosaccharide glucosidase: 124012877.
2) (Glc)2 (GlcNAc)2 (Man)9 (Asn)1 <=> (Glc)1 (GlcNAc)2 (Man)9 (Asn)1. H2O + G00171 <=> D-Glucose + G00010 (R05980, EC 3.2.1.207). Catalysed by mannosyl-oligosaccharide alpha-1,3-glucosidase: ganabb (123993607), ganaba (124006740).
3) (Glc)1 (GlcNAc)2 (Man)9 (Asn)1 <=> (GlcNAc)2 (Man)9 (Asn)1. H2O + G00010 <=> D-Glucose + G00011 (R05981, EC 3.2.1.207). Catalysed by mannosyl-oligosaccharide alpha-1,3-glucosidase: ganabb, ganaba.
4) (GlcNAc)2 (Man)9 (Asn)1 <=> (GlcNAc)2 (Man)8 (Asn)1. Reaction R06722. No gene is listed for this step.
5) (GlcNAc)2 (Man)8 (Asn)1 <=> (GlcNAc)2 (Man)5 (Asn)1. G10694 + 3 H2O <=> G00012 + 3 D-Mannose (R12479, EC 3.2.1.113). Catalysed by mannosyl-oligosaccharide alpha-1,2-mannosidase: 124005398, 124046005.

Reaction sequence 90
1) Octanoyl-[acp] <=> [Lipoyl-carrier protein E2]-N6-octanoyl-L-lysine. Octanoyl-[acp] + Lipoyl-carrier protein E2 <=> [Lipoyl-carrier protein E2]-N6-octanoyl-L-lysine + Acyl-carrier protein (R12427, EC 2.3.1.181). Catalysed by lipoyltransferase 1: 124011361.
2) [Lipoyl-carrier protein E2]-N6-octanoyl-L-lysine <=> Enzyme N6-(dihydrolipoyl)lysine. [Lipoyl-carrier protein E2]-N6-octanoyl-L-lysine + [Fe-S] cluster scaffold protein carrying a [4Fe-4S]2+ cluster + 2 S-Adenosyl-L-methionine + 2 Reduced [2Fe-2S] ferredoxin + 8 H+ <=> Enzyme N6-(dihydrolipoyl)lysine + [Fe-S] cluster scaffold protein + 2 Hydrogen sulfide + 4 Fe2+ + 2 L-Methionine + 2 5'-Deoxyadenosine + 2 Oxidized [2Fe-2S] ferredoxin (R12423, EC 2.8.1.8). Catalysed by lipoyl synthase: lias, 124027539.
3) From the substrate of step 1: Octanoyl-[acp] <=> [Glycine cleavage system H]-N6-octanoyl-L-lysine. Reaction R12428 (lipt2), as in step 1 of reaction sequence 69.
4) [Glycine cleavage system H]-N6-octanoyl-L-lysine <=> Dihydrolipoylprotein. Reaction R12424 (lias, 124027539), as in step 2 of reaction sequence 69.

Reaction sequence 91 (genes listed for only part of it)
1) Betaine <=> N,N-Dimethylglycine. Reaction R13016. No gene is listed for this step.
2) N,N-Dimethylglycine <=> Sarcosine. Reaction R01565 (dmgdh), as in step 2 of reaction sequence 77.
3) Sarcosine <=> Glycine. Sarcosine + H2O + Oxygen <=> Glycine + Formaldehyde + Hydrogen peroxide (R00610, EC 1.5.3.1). Catalysed by sarcosine oxidase / L-pipecolate oxidase: 123992262, pipox (124006229).
4) Glycine <=> L-Serine. Reaction R00945 (shmt2, 124021632), as in step 6 of reaction sequence 81.
5) L-Serine <=> Pyruvate. L-Serine <=> Pyruvate + Ammonia (R00220, EC 4.3.1.17, 4.3.1.19). Catalysed by threonine dehydratase: 124038152, 124041390; L-serine/L-threonine ammonia-lyase: sdsl (124001466), 124036316, 124036318.

Reaction sequence 92 (genes listed for only part of it)
1) GMP <=> Guanosine. GMP + H2O <=> Guanosine + Orthophosphate (R01227, EC 3.1.3.5). Catalysed by 5'-nucleotidase: 123990911, 123995373, 124002313, 124003205, 124007111, 124009754, 124012283, 124015450, 124034943, nt5c2a, 124045242, 124048217, 124048861; 5'-nucleotidase: 123990639, nt5e, 124001911.
2) Guanosine <=> Guanine. Guanosine + Orthophosphate <=> Guanine + alpha-D-Ribose 1-phosphate (R02147, EC 2.4.2.1). Catalysed by purine-nucleoside phosphorylase: pnp4a, 124014340; purine-nucleoside/S-methyl-5'-thioadenosine phosphorylase / adenosine deaminase: lacc1.
3) Guanine <=> Xanthine. Reaction R01676. No gene is listed for this step.
4) Xanthine <=> Urate. Reaction R02103 (xdh), as in step 7 of reaction sequence 11. Alternatively: Reaction R02107 (xdh), as in step 7 of reaction sequence 11.

Reaction sequence 93 (genes listed for only part of it)
1) L-Methionine <=> S-Adenosyl-L-methionine. Reaction R00177. No gene is listed for this step.
2) S-Adenosyl-L-methionine <=> S-Adenosyl-L-homocysteine. S-Adenosyl-L-methionine + DNA cytosine <=> S-Adenosyl-L-homocysteine + 5-Methylcytosine in DNA (R04858, EC 2.1.1.37). Catalysed by DNA (cytosine-5)-methyltransferase 1: 123999168, dnmt1 (124015506); DNA (cytosine-5)-methyltransferase 3: 123990447, 124002163, 124046687.
3) S-Adenosyl-L-homocysteine <=> L-Homocysteine. S-Adenosyl-L-homocysteine + H2O <=> Adenosine + L-Homocysteine (R00192, EC 3.13.2.1). Catalysed by adenosylhomocysteinase: 123992714, 123994664, 124003344, 124008072, 124013744, 124031314, 124032370, 124035801, 124045477.
4) L-Serine + L-Homocysteine <=> L-Cystathionine. Reaction R01290 (cbsa), as in step 1 of reaction sequence 73.

Reaction sequence 94 (genes listed for only part of it)
1) 1D-myo-Inositol 1,3,4,5-tetrakisphosphate <=> 1D-myo-Inositol 1,3,4-trisphosphate. 1D-myo-Inositol 1,3,4,5-tetrakisphosphate + H2O <=> 1D-myo-Inositol 1,3,4-trisphosphate + Orthophosphate (R03430, EC 3.1.3.56). Catalysed by inositol polyphosphate 5-phosphatase INPP5A: 124041396.
2) 1D-myo-Inositol 1,3,4-trisphosphate <=> D-myo-Inositol 3,4-bisphosphate. 1D-myo-Inositol 1,3,4-trisphosphate + H2O <=> D-myo-Inositol 3,4-bisphosphate + Orthophosphate (R03427, EC 3.1.3.57). Catalysed by inositol polyphosphate 1-phosphatase: inpp1 (124003939), 124030750.
3) D-myo-Inositol 3,4-bisphosphate <=> 1D-myo-Inositol 3-phosphate. D-myo-Inositol 3,4-bisphosphate + H2O <=> 1D-myo-Inositol 3-phosphate + Orthophosphate (R04372, EC 3.1.3.66). Catalysed by inositol polyphosphate-4-phosphatase: 124001345, 124044360.
4) 1D-myo-Inositol 3-phosphate <=> myo-Inositol. Reaction R01187. No gene is listed for this step.

Reaction sequence 95 (genes listed for only part of it)
1) 3-Phospho-D-glycerate <=> 3-Phosphonooxypyruvate. Reaction R01513. No gene is listed for this step.
2) 3-Phosphonooxypyruvate <=> O-Phospho-L-serine. O-Phospho-L-serine + 2-Oxoglutarate <=> 3-Phosphonooxypyruvate + L-Glutamate (R04173, EC 2.6.1.52). Catalysed by phosphoserine aminotransferase: psat1 (124036681).
3) O-Phospho-L-serine <=> L-Serine. O-Phospho-L-serine + H2O <=> L-Serine + Orthophosphate (R00582, EC 3.1.3.3). Catalysed by phosphoserine phosphatase: 123992779, 124006211.

Reaction sequence 96 (genes listed for only part of it)
1) Cholic acid <=> Choloyl-CoA. Reaction R02794. No gene is listed for this step.
2) Choloyl-CoA <=> Taurocholate. Choloyl-CoA + Taurine <=> CoA + Taurocholate (R03720, EC 2.3.1.65). Catalysed by bile acid-CoA:amino acid N-acyltransferase: 124003938.
3) From the product of step 1: Choloyl-CoA <=> Glycocholate. Choloyl-CoA + Glycine <=> CoA + Glycocholate (R03718, EC 2.3.1.65). Catalysed by bile acid-CoA:amino acid N-acyltransferase: 124003938.

Reaction sequence 97 (genes listed for only part of it)
1) Phosphatidate <=> CDP-diacylglycerol. CTP + Phosphatidate <=> Diphosphate + CDP-diacylglycerol (R01799, EC 2.7.7.41). Catalysed by phosphatidate cytidylyltransferase: 124034160, 124034710, 124034965, 124036487.
2) CDP-diacylglycerol <=> Phosphatidylserine. Reaction R01800. No gene is listed for this step.
3) Phosphatidylserine <=> Phosphatidylethanolamine. Phosphatidylserine <=> Phosphatidylethanolamine + CO2 (R02055, EC 4.1.1.65). Catalysed by phosphatidylserine decarboxylase: pisd (124006946), 124049070.

Reaction sequence 98 (genes listed for only part of it)
1) myo-Inositol <=> D-Glucuronate. myo-Inositol + Oxygen <=> D-Glucuronate + H2O (R01184, EC 1.13.99.1). Catalysed by inositol oxygenase: miox (124036006).
2) D-Glucuronate <=> D-Glucuronate 1-phosphate. ATP + D-Glucuronate <=> ADP + D-Glucuronate 1-phosphate (R01476, EC 2.7.1.43). Catalysed by glucuronokinase: 124004789.
3) D-Glucuronate 1-phosphate <=> UDP-glucuronate. Reaction R01381. No gene is listed for this step.

Further reactions
7alpha-Hydroxycholesterol <=> 7alpha-Hydroxycholest-4-en-3-one. 7alpha-Hydroxycholesterol + NAD+ <=> 7alpha-Hydroxycholest-4-en-3-one + NADH + H+ (R04263, EC 1.1.1.181). Catalysed by cholest-5-ene-3beta,7alpha-diol 3beta-dehydrogenase: 123999794, hsd3b7 (124015305).
4-Cholesten-7alpha,12alpha-diol-3-one <=> 7alpha,12alpha-Dihydroxy-5beta-cholestan-3-one. 7alpha,12alpha-Dihydroxy-5beta-cholestan-3-one + NADP+ <=> 4-Cholesten-7alpha,12alpha-diol-3-one + NADPH + H+ (R04823, EC 1.3.1.3). Catalysed by 3-oxo-5-beta-steroid 4-dehydrogenase: 124038526.
(25R)-3alpha,7alpha,12alpha-Trihydroxy-5beta-cholestan-26-oyl-CoA <=> (25S)-3alpha,7alpha,12alpha-Trihydroxy-5beta-cholestan-26-oyl-CoA (R08734, EC 5.1.99.4). Catalysed by alpha-methylacyl-CoA racemase: amacr (124048734).
Choloyl-CoA <=> Cholic acid. Choloyl-CoA + H2O <=> Cholic acid + CoA (R07296, EC 3.1.2.27). Catalysed by bile acid-CoA:amino acid N-acyltransferase: 124003938; acyl-CoA thioesterase 8: acot8 (124003447).
7alpha-Hydroxycholest-4-en-3-one <=> 7alpha-Hydroxy-5beta-cholestan-3-one. 7alpha-Hydroxy-5beta-cholestan-3-one + NADP+ <=> 7alpha-Hydroxycholest-4-en-3-one + NADPH + H+ (R04817, EC 1.3.1.3). Catalysed by 3-oxo-5-beta-steroid 4-dehydrogenase: 124038526.
(25R)-3alpha,7alpha-Dihydroxy-5beta-cholestanoyl-CoA <=> (25S)-3alpha,7alpha-Dihydroxy-5beta-cholestanoyl-CoA (R08739, EC 5.1.99.4). Catalysed by alpha-methylacyl-CoA racemase: amacr.
Chenodeoxycholoyl-CoA <=> Chenodeoxycholate. Chenodeoxycholate + CoA <=> Chenodeoxycholoyl-CoA + H2O (R03974, EC 3.1.2.27). Catalysed by bile acid-CoA:amino acid N-acyltransferase: 124003938; acyl-CoA thioesterase 8: acot8.
4alpha-Methyl-5alpha-ergosta-8,14,24(28)-trien-3beta-ol <=> 4alpha-Methylfecosterol. 4alpha-Methyl-5alpha-ergosta-8,14,24(28)-trien-3beta-ol + NADPH + H+ <=> 4alpha-Methylfecosterol + NADP+ (R07483, EC 1.3.1.70). Catalysed by Delta14-sterol reductase: 124007611.
4alpha-Methylfecosterol <=> 24-Methylenelophenol (R07484, EC 5.3.3.5). Catalysed by cholestenol Delta-isomerase: 124032445.
Delta7-Avenasterol <=> 5-Dehydroavenasterol. Delta7-Avenasterol + 2 Ferrocytochrome b5 + Oxygen + 2 H+ <=> 5-Dehydroavenasterol + 2 Ferricytochrome b5 + 2 H2O (R07486, EC 1.14.19.20). Catalysed by Delta7-sterol 5-desaturase: sc5d, 124040778.
5-Dehydroavenasterol <=> Isofucosterol (R07487, EC 1.3.1.21). Catalysed by 7-dehydrocholesterol reductase: 124033896, 124035828.
Isofucosterol <=> beta-Sitosterol. Isofucosterol + NADPH + H+ <=> beta-Sitosterol + NADP+ (R07488, EC 1.3.1.-). Catalysed by Delta24-sterol reductase: dhcr24.
Episterol <=> 5-Dehydroepisterol. Episterol + 2 Ferrocytochrome b5 + Oxygen + 2 H+ <=> 5-Dehydroepisterol + 2 Ferricytochrome b5 + 2 H2O (R07491, EC 1.14.19.20). Catalysed by Delta7-sterol 5-desaturase: sc5d, 124040778.
5-Dehydroepisterol <=> 24-Methylenecholesterol (R07492, EC 1.3.1.21). Catalysed by 7-dehydrocholesterol reductase: 124033896, 124035828.
24-Methylenecholesterol <=> Campesterol. 24-Methylenecholesterol + NADPH + H+ <=> Campesterol + NADP+ (R07493, EC 1.3.1.-). Catalysed by Delta24-sterol reductase: dhcr24.
(3S)-Citramalyl-CoA <=> Acetyl-CoA + Pyruvate (R00237, EC 4.1.3.25). Catalysed by (S)-citramalyl-CoA lyase: clybl (124044397).
OPC8-CoA <=> trans-2-Enoyl-OPC8-CoA. OPC8-CoA + FAD <=> trans-2-Enoyl-OPC8-CoA + FADH2 (R07888, EC 1.3.3.6). Catalysed by acyl-CoA oxidase: 124003773, acox3, 124015204.
3-Oxo-OPC8-CoA <=> OPC6-CoA. OPC6-CoA + Acetyl-CoA <=> CoA + 3-Oxo-OPC8-CoA (R07891, EC 2.3.1.16). Catalysed by acetyl-CoA acyltransferase 1: acaa1.
OPC6-CoA <=> trans-2-Enoyl-OPC6-CoA. OPC6-CoA + FAD <=> trans-2-Enoyl-OPC6-CoA + FADH2 (R07892, EC 1.3.3.6). Catalysed by acyl-CoA oxidase: 124003773, acox3, 124015204.
3-Oxo-OPC6-CoA <=> OPC4-CoA. OPC4-CoA + Acetyl-CoA <=> CoA + 3-Oxo-OPC6-CoA (R07895, EC 2.3.1.16). Catalysed by acetyl-CoA acyltransferase 1: acaa1.
OPC4-CoA <=> trans-2-Enoyl-OPC4-CoA. OPC4-CoA + FAD <=> trans-2-Enoyl-OPC4-CoA + FADH2 (R07896, EC 1.3.3.6). Catalysed by acyl-CoA oxidase: 124003773, acox3, 124015204.
3-Oxo-OPC4-CoA <=> (+)-7-Isojasmonic acid CoA. (+)-7-Isojasmonic acid CoA + Acetyl-CoA <=> CoA + 3-Oxo-OPC4-CoA (R07899, EC 2.3.1.16). Catalysed by acetyl-CoA acyltransferase 1: acaa1.
Pyruvate <=> Oxaloacetate. ATP + Pyruvate + HCO3- <=> ADP + Orthophosphate + Oxaloacetate (R00344, EC 6.4.1.1). Catalysed by pyruvate carboxylase: 124007431, 124007758, 124008783.
Citrate <=> Acetyl-CoA. ATP + Citrate + CoA <=> ADP + Orthophosphate + Acetyl-CoA + Oxaloacetate (R00352, EC 2.3.3.8). Catalysed by ATP citrate (pro-S)-lyase: 124015518, 124039949.
(2S)-Ethylmalonyl-CoA <=> (2R)-Ethylmalonyl-CoA (R09979, EC 5.1.99.1). Catalysed by methylmalonyl-CoA/ethylmalonyl-CoA epimerase: mcee, 124035806.
2-Oxoglutarate <=> L-Glutamate. L-Glutamate + NADP+ + H2O <=> 2-Oxoglutarate + Ammonia + NADPH + H+ (R00248, EC 1.4.1.3). Catalysed by glutamate dehydrogenase (NAD(P)+): 124038198, 124040063, 124041333, 124048135.
D-Erythrose 4-phosphate + Glycerone phosphate <=> Sedoheptulose 1,7-bisphosphate. Sedoheptulose 1,7-bisphosphate <=> Glycerone phosphate + D-Erythrose 4-phosphate (R01829, EC 4.1.2.13). Catalysed by fructose-bisphosphate aldolase, class I: 123992740, 123993273, aldoaa, 124005671, aldocb, 124011228, 124037943, 124039924, 124048525.
7,8-Dihydroneopterin 3'-triphosphate <=> 7,8-Dihydroneopterin. 7,8-Dihydroneopterin 3'-triphosphate + 3 H2O <=> 7,8-Dihydroneopterin + 3 Orthophosphate (R04620, EC 3.1.3.1). Catalysed by alkaline phosphatase: alpi.1 (123991102), alp3 (123993898), 124031392.
Dihydropteroate <=> Dihydrofolate. ATP + Dihydropteroate + L-Glutamate <=> ADP + Orthophosphate + Dihydrofolate (R02237, EC 6.3.2.17). Catalysed by folylpolyglutamate synthase: fpgs (123989422), 124036139.
3-Methyl-2-oxobutanoic acid <=> L-Valine. L-Valine + 2-Oxoglutarate <=> 3-Methyl-2-oxobutanoic acid + L-Glutamate (R01214, EC 2.6.1.42). Catalysed by branched-chain amino acid aminotransferase: 123994607, 124000147, 124015857.
(S)-3-Methyl-2-oxopentanoic acid <=> L-Isoleucine. L-Isoleucine + 2-Oxoglutarate <=> (S)-3-Methyl-2-oxopentanoic acid + L-Glutamate (R02199, EC 2.6.1.42). Catalysed by branched-chain amino acid aminotransferase: 123994607, 124000147, 124015857.
D-Glycerate <=> 2-Phospho-D-glycerate. D-Glycerate + ATP <=> 2-Phospho-D-glycerate + ADP (R08572, EC 2.7.1.165). Catalysed by glycerate 2-kinase: glyctk (124002661).
alpha-D-Glucose 6-phosphate <=> beta-D-Glucose 6-phosphate (R02739, EC 5.3.1.9). Catalysed by glucose-6-phosphate isomerase: 124033593, gpia, 124035575.
L-Glutamate <=> L-Glutamyl-tRNA(Glu). tRNA(Glu) + L-Glutamate + ATP <=> L-Glutamyl-tRNA(Glu) + Diphosphate + AMP (R05578, EC 6.1.1.17). Catalysed by glutamyl-tRNA synthetase: 124019560; bifunctional glutamyl/prolyl-tRNA synthetase: 124016958, 124035950.
Malonyl-[acp] methyl ester <=> 3-Ketoglutaryl-[acp] methyl ester. Malonyl-[acp] methyl ester + Malonyl-[acyl-carrier protein] <=> 3-Ketoglutaryl-[acp] methyl ester + CO2 + Acyl-carrier protein (R10115, EC 2.3.1.179). Catalysed by 3-oxoacyl-[acyl-carrier-protein] synthase II: oxsm.
Glutaryl-[acp] methyl ester <=> 3-Ketopimeloyl-[acp] methyl ester. Glutaryl-[acp] methyl ester + Malonyl-[acyl-carrier protein] <=> 3-Ketopimeloyl-[acp] methyl ester + CO2 + Acyl-carrier protein (R10119, EC 2.3.1.179). Catalysed by 3-oxoacyl-[acyl-carrier-protein] synthase II: oxsm.
alpha-D-Sedoheptulopyranose 7-phosphate <=> 2-epi-5-epi-Valiolone. alpha-D-Sedoheptulopyranose 7-phosphate <=> 2-epi-5-epi-Valiolone + Orthophosphate (R10937, EC 4.2.3.152). Catalysed by 2-epi-5-epi-valiolone synthase: 124003813.
Dodecanoyl-[acyl-carrier protein] <=> Dodecanoic acid. Dodecanoyl-[acyl-carrier protein] + H2O <=> Acyl-carrier protein + Dodecanoic acid (R04014, EC 3.1.2.21). Catalysed by medium-chain acyl-[acyl-carrier-protein] hydrolase: olah (124013211).
Uridine <=> alpha-D-Ribose 1-phosphate. Uridine + Orthophosphate <=> Uracil + alpha-D-Ribose 1-phosphate (R01876, EC 2.4.2.3). Catalysed by uridine phosphorylase: upp1 (124019596), 124042186, 124043820.
Riboflavin <=> FMN. ATP + Riboflavin <=> ADP + FMN (R00549, EC 2.7.1.26). Catalysed by riboflavin kinase: rfk (124034534), 124036067.
L-Cystathionine <=> L-Homocysteine. L-Cystathionine + H2O <=> L-Homocysteine + Ammonia + Pyruvate (R01286, EC 4.4.1.13). Catalysed by kynurenine---oxoglutarate transaminase / cysteine-S-conjugate beta-lyase / glutamine---phenylpyruvate transaminase: kyat1 (123989357), 123996553.
Cob(II)yrinate a,c diamide <=> Adenosyl cobyrinate a,c diamide. 2 ATP + 2 Cob(II)yrinate a,c diamide + [Reduced NADPH---hemoprotein reductase] <=> 2 Triphosphate + 2 Adenosyl cobyrinate a,c diamide + [Oxidized NADPH---hemoprotein reductase] (R12184, EC 2.5.1.17). Catalysed by cob(I)alamin adenosyltransferase: mmab (124036045).
5-Carboxy-2-pentenoyl-CoA <=> (3S)-3-Hydroxyadipyl-CoA. 5-Carboxy-2-pentenoyl-CoA + H2O <=> (3S)-3-Hydroxyadipyl-CoA (R06942, EC 4.2.1.17). Catalysed by enoyl-CoA hydratase: echs1; enoyl-CoA hydratase / 3-hydroxyacyl-CoA dehydrogenase / 3,2-trans-enoyl-CoA isomerase: ehhadh; enoyl-CoA hydratase / long-chain 3-hydroxyacyl-CoA dehydrogenase: hadhab, 124046680.
(3S)-3-Hydroxyadipyl-CoA <=> 3-Oxoadipyl-CoA. (3S)-3-Hydroxyadipyl-CoA + NAD+ <=> 3-Oxoadipyl-CoA + NADH + H+ (R06941, EC 1.1.1.35). Catalysed by 3-hydroxyacyl-CoA dehydrogenase: 124001499; enoyl-CoA hydratase / 3-hydroxyacyl-CoA dehydrogenase / 3,2-trans-enoyl-CoA isomerase: ehhadh.
D-Fructose 6-phosphate <=> D-Mannose 6-phosphate. D-Mannose 6-phosphate <=> D-Fructose 6-phosphate (R00772, EC 5.3.1.8). Catalysed by mannose-6-phosphate isomerase: mpi (124039834).
L-Galactose <=> L-Galactono-1,4-lactone. L-Galactose + NAD+ <=> L-Galactono-1,4-lactone + NADH + H+ (R07675, EC 1.1.1.122). Catalysed by D-threo-aldose 1-dehydrogenase: 123999371, 124015650.
Oxaloacetate <=> L-Aspartate. L-Aspartate + 2-Oxoglutarate <=> Oxaloacetate + L-Glutamate (R00355, EC 2.6.1.1). Catalysed by aspartate aminotransferase, cytoplasmic: 124018279, got1l1, 124038390, 124040336; aspartate aminotransferase, mitochondrial: 124000728, 124033711, 124035692, got2a.
Pyruvate <=> L-Alanine. L-Alanine + 2-Oxoglutarate <=> Pyruvate + L-Glutamate (R00258, EC 2.6.1.2). Catalysed by alanine transaminase: si:ch211-217a12.1 (123991337), 123996472, 124009367, 124009368, 124009791, 124033862, 124035854, 124039577, 124041717.
L-Glutamate <=> N-Acetyl-L-glutamate. Acetyl-CoA + L-Glutamate <=> CoA + N-Acetyl-L-glutamate (R00259, EC 2.3.1.1). Catalysed by N-acetylglutamate synthase: nags (124016513).
7,8-Dihydroneopterin 3'-triphosphate <=> 6-Carboxy-5,6,7,8-tetrahydropterin. 7,8-Dihydroneopterin 3'-triphosphate + H2O <=> 6-Carboxy-5,6,7,8-tetrahydropterin + Acetaldehyde + Triphosphate (R09959, EC 4.1.2.50). Catalysed by 6-pyruvoyltetrahydropterin/6-carboxytetrahydropterin synthase: pts.
Acetate <=> Acetyl-CoA. ATP + Acetate + CoA <=> AMP + Diphosphate + Acetyl-CoA (R00235, EC 6.2.1.1). Catalysed by acetyl-CoA synthetase: 123995446, 124010170, 124031789, acss1 (124041346), 124042192, 124045759.
L-Gulonate <=> L-Gulono-1,4-lactone. L-Gulono-1,4-lactone + H2O <=> L-Gulonate (R02933, EC 3.1.1.17). Catalysed by gluconolactonase: 124021859, 124029094.
Formate + Tetrahydrofolate <=> 10-Formyltetrahydrofolate. Tetrahydrofolate + Formate + ATP <=> ADP + Orthophosphate + 10-Formyltetrahydrofolate (R00943, EC 6.3.4.3). Catalysed by monofunctional C1-tetrahydrofolate synthase, mitochondrial: mthfd1l (123995235).
2-Oxo-3-hydroxy-4-phosphobutanoate <=> O-Phospho-4-hydroxy-L-threonine. O-Phospho-4-hydroxy-L-threonine + 2-Oxoglutarate <=> 2-Oxo-3-hydroxy-4-phosphobutanoate + L-Glutamate (R05085, EC 2.6.1.52). Catalysed by phosphoserine aminotransferase: psat1.
Pyridoxine phosphate <=> Pyridoxal phosphate. Pyridoxine phosphate + Oxygen <=> Hydrogen peroxide + Pyridoxal phosphate (R00278, EC 1.4.3.5). Catalysed by pyridoxamine 5'-phosphate oxidase: 124039212, pnpo (124048263).
Thiamin monophosphate <=> Thiamine. Thiamin monophosphate + H2O <=> Thiamine + Orthophosphate (R02135, EC 3.1.3.1, 3.1.3.2). Catalysed by alkaline phosphatase: alpi.1, alp3, 124031392; low molecular weight phosphotyrosine protein phosphatase: acp1 (123995212).
Thiamine <=> Thiamin diphosphate. ATP + Thiamine <=> AMP + Thiamin diphosphate (R00619, EC 2.7.6.2). Catalysed by thiamine pyrophosphokinase: tpk1 (123991254), 124039496.
L-Tryptophan <=> Tryptamine. L-Tryptophan <=> Tryptamine + CO2 (R00685, EC 4.1.1.105, 4.1.1.28). Catalysed by aromatic-L-amino-acid/L-tryptophan decarboxylase: 123997861, 124006522.
17alpha-Hydroxypregnenolone <=> 17alpha-Hydroxyprogesterone. 17alpha-Hydroxypregnenolone + NAD+ <=> 17alpha-Hydroxyprogesterone + NADH + H+ (R03327, EC 1.1.1.145, 5.3.3.1). Catalysed by 3beta-hydroxy-Delta5-steroid dehydrogenase / steroid Delta-isomerase: hsd3b1.
17alpha-Hydroxyprogesterone <=> 5alpha-Pregnan-17alpha-ol-3,20-dione. 5alpha-Pregnan-17alpha-ol-3,20-dione + NADP+ <=> 17alpha-Hydroxyprogesterone + NADPH + H+ (R13215, EC 1.3.1.22). Catalysed by 3-oxo-5-alpha-steroid 4-dehydrogenase 1: srd5a1.
Androsterone <=> Androstan-3alpha,17beta-diol. Androsterone + NADPH + H+ <=> Androstan-3alpha,17beta-diol + NADP+ (R13219, EC 1.1.1.64). Catalysed by testosterone 17beta-dehydrogenase (NADP+): hsd17b3, 124036524.
2-trans,6-trans-Farnesal <=> Farnesoic acid. 2-trans,6-trans-Farnesal + NAD+ + H2O <=> Farnesoic acid + NADH + H+ (R08146, EC 1.2.1.3). Catalysed by aldehyde dehydrogenase (NAD+): 123992472, 123992473, aldh3a2b, 123997967, aldh16a1, 124005165, 124005738.
L-Threonine <=> 2-Oxobutanoate. L-Threonine <=> 2-Oxobutanoate + Ammonia (R00996, EC 4.3.1.19). Catalysed by threonine dehydratase: 124038152, 124041390; L-serine/L-threonine ammonia-lyase: sdsl, 124036316, 124036318.
L-Tyrosine <=> Tyramine. L-Tyrosine <=> Tyramine + CO2 (R00736, EC 4.1.1.28). Catalysed by aromatic-L-amino-acid/L-tryptophan decarboxylase: 123997861, 124006522.
Ammonia <=> L-Glutamine. ATP + L-Glutamate + Ammonia <=> ADP + Orthophosphate + L-Glutamine (R00253, EC 6.3.1.2). Catalysed by glutamine synthetase: glulb (123997958), 124009593, 124037123, 124041800, 124048910.
(2R)-3-Sulfolactate <=> 3-Sulfopyruvate. (2R)-3-Sulfolactate + NAD+ <=> 3-Sulfopyruvate + NADH + H+ (R07136, EC 1.1.1.37). Catalysed by malate dehydrogenase: 124003582, 124016101, 124020086; malate dehydrogenase: 124000515, 124011263.
N-Acetylornithine <=> L-Ornithine. N-Acetylornithine + H2O <=> Acetate + L-Ornithine (R00669, EC 3.5.1.14). Catalysed by aminoacylase: 124003713.
L-Aspartate <=> beta-Alanine. L-Aspartate <=> beta-Alanine + CO2 (R00489, EC 4.1.1.11, 4.1.1.15). Catalysed by glutamate decarboxylase: 124009106, 124010033, 124010100, gad2, 124041542, gad1a; sulfinoalanine decarboxylase / aspartate 1-decarboxylase: 124020748, 124021893, 124038150, 124041395.
Acetoacetate <=> (R)-3-Hydroxybutanoate. (R)-3-Hydroxybutanoate + NAD+ <=> Acetoacetate + NADH + H+ (R01361, EC 1.1.1.30). Catalysed by 3-hydroxybutyrate dehydrogenase: bdh1 (123990317).
Spermine <=> 3-Aminopropanal. Spermine + Oxygen + H2O <=> Spermidine + 3-Aminopropanal + Hydrogen peroxide (R09076, EC 1.5.3.16). Catalysed by spermine oxidase: 124002164, 124012768.
3-Aminopropanal <=> beta-Alanine. 3-Aminopropanal + NAD+ + H2O <=> beta-Alanine + NADH + H+ (R00904, EC 1.2.1.3, 1.2.1.5). Catalysed by aldehyde dehydrogenase (NAD+): 123992472, 123992473, aldh3a2b, 123997967, aldh16a1, 124005165, 124005738; aldehyde dehydrogenase (NAD(P)+): 123998682, 124016019, aldh3b4 (124034562); aldehyde dehydrogenase family 9 member A1: aldh9a1a.1, aldh9a1b; aldehyde dehydrogenase family 7 member A1: aldh7a1.
dTDP-glucose <=> dTDP-4-oxo-6-deoxy-D-glucose. dTDP-glucose <=> dTDP-4-oxo-6-deoxy-D-glucose + H2O (R06513, EC 4.2.1.46). Catalysed by dTDP-glucose 4,6-dehydratase: 124008138, 124010915.
N-Acetyl-alpha-D-galactosamine 1-phosphate <=> UDP-N-acetyl-D-galactosamine. UTP + N-Acetyl-alpha-D-galactosamine 1-phosphate <=> Diphosphate + UDP-N-acetyl-D-galactosamine (R10183, EC 2.7.7.83). Catalysed by UDP-N-acetylglucosamine/UDP-N-acetylgalactosamine diphosphorylase: uap1l1, 123996797, 124037880.
Glycerone <=> Glycerone phosphate. ATP + Glycerone <=> ADP + Glycerone phosphate (R01011, EC 2.7.1.29). Catalysed by triose/dihydroxyacetone kinase / FAD-AMP lyase (cyclizing): tkfc (124022895).
(S)-Malate <=> Pyruvate + CO2. (S)-Malate + NADP+ <=> Pyruvate + CO2 + NADPH + H+ (R00216, EC 1.1.1.40). Catalysed by malate dehydrogenase (oxaloacetate-decarboxylating)(NADP+): 123997509, me3 (124044149).
Sulfate <=> Adenylyl sulfate. ATP + Sulfate <=> Diphosphate + Adenylyl sulfate (R00529, EC 2.7.7.4). Catalysed by 3'-phosphoadenosine 5'-phosphosulfate synthase: 124002281, 124025741, 124041253, papss2b (124048155).
Adenylyl sulfate <=> 3'-Phosphoadenylyl sulfate. ATP + Adenylyl sulfate <=> ADP + 3'-Phosphoadenylyl sulfate (R00509, EC 2.7.1.25). Catalysed by 3'-phosphoadenosine 5'-phosphosulfate synthase: 124002281, 124025741, 124041253, papss2b.
Dihydrolipoylprotein <=> Lipoylprotein. Dihydrolipoylprotein + NAD+ <=> Lipoylprotein + NADH + H+ (R03815, EC 1.8.1.4). Catalysed by dihydrolipoyl dehydrogenase: 124037598, 124039001.
2,5-Dioxopentanoate <=> 2-Oxoglutarate. 2,5-Dioxopentanoate + NADP+ + H2O <=> 2-Oxoglutarate + NADPH + H+ (R00264, EC 1.2.1.3). Catalysed by aldehyde dehydrogenase (NAD+): 123992472, 123992473, aldh3a2b, 123997967, aldh16a1, 124005165, 124005738.
L-Ornithine <=> L-Glutamate 5-semialdehyde. L-Ornithine + 2-Oxoglutarate <=> L-Glutamate 5-semialdehyde + L-Glutamate (R00667, EC 2.6.1.13). Catalysed by ornithine--oxo-acid transaminase: oat (124024620).
Phenylpyruvate <=> L-Phenylalanine. L-Phenylalanine + 2-Oxoglutarate <=> Phenylpyruvate + L-Glutamate (R00694, EC 2.6.1.1, 2.6.1.5). Catalysed by tyrosine aminotransferase: tat; aspartate aminotransferase, cytoplasmic: 124018279, got1l1, 124038390, 124040336; aspartate aminotransferase, mitochondrial: 124000728, 124033711, 124035692, got2a.
L-Glutamate 5-semialdehyde <=> L-Glutamate. L-Glutamate 5-semialdehyde + NADP+ + H2O <=> L-Glutamate + NADPH + H+ (R13148, EC 1.2.1.88). Catalysed by 1-pyrroline-5-carboxylate dehydrogenase: aldh4a1 (124003218), 124031374.
D-Mannose 6-phosphate <=> 3-Deoxy-D-glycero-D-galacto-non-2-ulopyranosonate 9-phosphate. Phosphoenolpyruvate + D-Mannose 6-phosphate + H2O <=> 3-Deoxy-D-glycero-D-galacto-non-2-ulopyranosonate 9-phosphate + Orthophosphate (R11439, EC 2.5.1.132). Catalysed by sialic acid synthase: 124001941, 124001943, 124012735.
3-Deoxy-D-glycero-D-galacto-non-2-ulopyranosonate <=> CMP-3-deoxy-D-glycero-D-galacto-non-2-ulopyranosonate. CTP + 3-Deoxy-D-glycero-D-galacto-non-2-ulopyranosonate <=> Diphosphate + CMP-3-deoxy-D-glycero-D-galacto-non-2-ulopyranosonate (R11441, EC 2.7.7.92). Catalysed by N-acylneuraminate/3-deoxy-D-glycero-D-galacto-nononate cytidylyltransferase: 124002066, cmasa, 124027201, 124028462, 124028543.
UDP-glucuronate <=> UDP-D-xylose. UDP-glucuronate <=> UDP-D-xylose + CO2 (R01384, EC 4.1.1.35). Catalysed by UDP-glucuronate decarboxylase: uxs1 (124044203).
N-Acetyl-D-glucosamine <=> N-Acetyl-D-glucosamine 6-phosphate. ATP + N-Acetyl-D-glucosamine <=> ADP + N-Acetyl-D-glucosamine 6-phosphate (R01201, EC 2.7.1.59). Catalysed by N-acetylglucosamine kinase: nagk (124007933).
L-Ornithine <=> Putrescine. L-Ornithine <=> Putrescine + CO2 (R00670, EC 4.1.1.17). Catalysed by ornithine decarboxylase: 124001975, 124046571.
Sphingosine <=> Sphingosine 1-phosphate. Sphingosine + ATP <=> Sphingosine 1-phosphate + ADP (R01926, EC 2.7.1.91). Catalysed by sphingosine kinase: 124003412.
Lc3Cer <=> Paragloboside. UDP-D-galactose + Lc3Cer <=> UDP + Paragloboside (R05977, EC 2.4.1.275, 2.4.1.-). Catalysed by beta-1,4-galactosyltransferase 1: 124010901, 124012113, 124012114, 124019097; beta-1,4-galactosyltransferase 2: 124009391, b4galt2; beta-1,4-galactosyltransferase 3: si:dkey-199f5.8, 124020670, b4galt3; beta-1,4-galactosyltransferase 4: 124006477, b4galt4 (124007296).

Name of this pathway: Metabolic pathways - Oncorhynchus gorbuscha (pink salmon)
KEGG pathway ogo01100
